One subsystem of 679197.3 (emmamglass/ProbioticsAndWomensHealth), a genome-scale metabolic model of Segniliparus rugosus ATCC BAA-974: 13 reactions and 16 genes.
The model file names no subsystems; reactions are grouped by the subsystem or pathway that their identifiers have in BiGG, VMH, KEGG or MetaCyc, so a group may be only a fragment of its pathway.
Identifiers like psim:KR76_10670 are KEGG genes, often of other species, which seem to stand in for this genome's matching genes.

- 2-C-methyl-D-erythritol4-phosphate + NADP <-> 1-deoxy-D-xylulose5-phosphate + NADPH + H+ in the cytosol. 1-Deoxy-D-xylulose-5-phosphate isomeroreductase (EC 1.1.1.267), encoded by psim:KR76_10670 or srt:Srot_2287.
- CMP + 2-C-methyl-D-erythritol2-4-cyclodiphosphate -> 2-phospho-4--cytidine5-diphospho-2-C-methyl-D-erythritol in the cytosol. 2-C-methyl-D-erythritol 2,4-cyclodiphosphate synthase (EC 4.6.1.12), encoded by srt:Srot_0446.
- 4--cytidine5-diphospho-2-C-methyl-D-erythritol + ATP <-> ADP + H+ + 2-phospho-4--cytidine5-diphospho-2-C-methyl-D-erythritol in the cytosol. Cdp-Me Kinase (EC 2.7.1.148), encoded by srt:Srot_0820 or rgl:CS053_13765.
- 2 H+ + 2-C-methyl-D-erythritol2-4-cyclodiphosphate + 2 Reducedferredoxin <-> H2O + 1-Hydroxy-2-methyl-2-butenyl 4-diphosphate + 2 Oxidizedferredoxin in the cytosol. (E)-4-hydroxy-3-methylbut-2-en-1-yl-diphosphate:oxidized ferredoxin (EC 1.17.7.1), encoded by srt:Srot_2285.
- 1-Hydroxy-2-methyl-2-butenyl 4-diphosphate + NADH + H+ -> DMAPP + H2O + NAD in the cytosol. (E)-4-hydroxy-3-methylbut-2-en-1-yl diphosphate reductase (EC 1.17.1.2), encoded by srt:Srot_1090 or mtho:MOTHE_c13140.
- Isopentenyldiphosphate + DMAPP -> PPi + H+ + Geranyldiphosphate in the cytosol. (2E,6E)-farnesyl diphosphate synthetase (EC 2.5.1.1), encoded by srt:Srot_1073 or sgv:B1H19_31060 or sfk:KY5_1515 or nno:NONO_c73770.
- Geranyldiphosphate + Isopentenyldiphosphate -> Farnesyldiphosphate + PPi + H+ in the cytosol. (2E,6E)-farnesyl diphosphate synthase (EC 2.5.1.10), encoded by srt:Srot_1073 or sgv:B1H19_31060 or sfk:KY5_1515 or nno:NONO_c73770.
- Isopentenyldiphosphate + Farnesyldiphosphate -> PPi + H+ + Geranylgeranyl diphosphate in the cytosol. Trans,Trans-Farnesyl-Diphosphate:Isopentenyl-Diphosphate Farnesyltranstransferase (EC 2.5.1.29), encoded by srt:Srot_1073 or sgv:B1H19_31060 or sfk:KY5_1515 or nno:NONO_c73770.
- 4 Isopentenyldiphosphate + Farnesyldiphosphate -> all-trans-Heptaprenyl diphosphate + 4 PPi + 4 H+ in the cytosol. Heppp Synthase (EC 2.5.1.30), encoded by srt:Srot_2773.
- Isopentenyldiphosphate + Geranyldiphosphate -> (2Z,6E)-Farnesyl diphosphate + PPi + H+ in the cytosol. Z-farnesyl diphosphate synthase (EC 2.5.1.68), encoded by srt:Srot_1973.
- Isopentenyldiphosphate <-> DMAPP in the cytosol. Isopentenylpyrophosphate Isomerase (EC 5.3.3.2), encoded by ndk:I601_3785.
- NADPH + H+ + 1-Hydroxy-2-methyl-2-butenyl 4-diphosphate -> H2O + NADP + Isopentenyldiphosphate in the cytosol. (E)-4-hydroxy-3-methylbut-2-en-1-yl diphosphate reductase (EC 1.17.1.2), encoded by srt:Srot_1090 or mtho:MOTHE_c13140.
- 7 Isopentenyldiphosphate + trans,trans,cis-Geranylgeranyl diphosphate -> 7 PPi + 7 H+ + Bactoprenyl diphosphate in the cytosol. Di-Trans,Poly-Cis-Decaprenyl-Diphosphate:Isopentenyl-Diphosphate (EC 2.5.1.31), encoded by srt:Srot_1821.

Genes: psim:KR76_10670, srt:Srot_2287, srt:Srot_0446, srt:Srot_0820, rgl:CS053_13765, srt:Srot_1821, srt:Srot_1090, mtho:MOTHE_c13140, srt:Srot_1073, sgv:B1H19_31060, sfk:KY5_1515, nno:NONO_c73770, ndk:I601_3785, srt:Srot_1973, srt:Srot_2773, srt:Srot_2285

Subsystem: Terpenoid backbone biosynthesis